Protein assembly in Homo sapiens
Subsystem of ecModel (SysBioChalmers/EnzymeConstrained_humanModels), a genome-scale metabolic model of Homo sapiens. It holds 4 reactions and 1 gene.

reaction | equation | compartment | EC | gene rule | PMID
HMR_5156 | 261 ATP + 3 glycyl-tRNA(gly) + 348 H2O + 3 L-alanyl-tRNA(ala) + L-arginyl-tRNA(arg) + L-asparaginyl-tRNA(asn) + 13 L-aspartyl-tRNA(asp) + L-cysteinyl-tRNA(cys) + 3 L-glutaminyl-tRNA(gln) + 9 L-glutamyl-tRNA(glu) + L-histidyl-tRNA(his) + 8 L-isoleucyl-tRNA(ile) + 10 L-leucyl-tRNA(leu) + 7 L-lysyl-tRNA(lys) + 5 L-methionyl-tRNA(met) + 3 L-phenylalanyl-tRNA(phe) + 5 L-prolyl-tRNA(pro) + 3 L-seryl-tRNA(ser) + L-threonyl-tRNA(thr) + 4 L-tyrosyl-tRNA(tyr) + 6 L-valyl-tRNA(val) -> 261 ADP + mitoApo-[ACP] + 261 Pi + 3 tRNA(ala) + tRNA(arg) + tRNA(asn) + 13 tRNA(asp) + tRNA(cys) + 3 tRNA(gln) + 9 tRNA(glu) + 3 tRNA(gly) + tRNA(his) + 8 tRNA(ile) + 10 tRNA(leu) + 7 tRNA(lys) + 5 tRNA(met) + 3 tRNA(phe) + 5 tRNA(pro) + 3 tRNA(ser) + tRNA(thr) + 4 tRNA(tyr) + 6 tRNA(val) | cytosol | - | - | -
HMR_5171 | 975 ATP + 28 glycyl-tRNA(gly) + 1300 H2O + 38 L-alanyl-tRNA(ala) + 23 L-arginyl-tRNA(arg) + 5 L-asparaginyl-tRNA(asn) + 14 L-aspartyl-tRNA(asp) + 6 L-cysteinyl-tRNA(cys) + 7 L-glutaminyl-tRNA(gln) + 15 L-glutamyl-tRNA(glu) + 10 L-histidyl-tRNA(his) + 6 L-isoleucyl-tRNA(ile) + 37 L-leucyl-tRNA(leu) + 14 L-lysyl-tRNA(lys) + 14 L-methionyl-tRNA(met) + 10 L-phenylalanyl-tRNA(phe) + 26 L-prolyl-tRNA(pro) + 25 L-seryl-tRNA(ser) + 10 L-threonyl-tRNA(thr) + 3 L-tryptophanyl-tRNA(trp) + 14 L-tyrosyl-tRNA(tyr) + 20 L-valyl-tRNA(val) -> 975 ADP + apocytochrome-C + 975 Pi + 38 tRNA(ala) + 23 tRNA(arg) + 5 tRNA(asn) + 14 tRNA(asp) + 6 tRNA(cys) + 7 tRNA(gln) + 15 tRNA(glu) + 28 tRNA(gly) + 10 tRNA(his) + 6 tRNA(ile) + 37 tRNA(leu) + 14 tRNA(lys) + 14 tRNA(met) + 10 tRNA(phe) + 26 tRNA(pro) + 25 tRNA(ser) + 10 tRNA(thr) + 3 tRNA(trp) + 14 tRNA(tyr) + 20 tRNA(val) | cytosol | - | - | -
DM_PROTEIN | [protein] [cytosol] -> [protein] [boundary] | several | - | - | - Closed in the default model.
HMR_5166No1: (No1) | 801 ATP [cytosol] + 11 glycyl-tRNA(gly) [cytosol] + 1068 H2O [cytosol] + 23 L-alanyl-tRNA(ala) [cytosol] + 17 L-arginyl-tRNA(arg) [cytosol] + 5 L-asparaginyl-tRNA(asn) [cytosol] + 16 L-aspartyl-tRNA(asp) [cytosol] + 19 L-glutaminyl-tRNA(gln) [cytosol] + 30 L-glutamyl-tRNA(glu) [cytosol] + 6 L-histidyl-tRNA(his) [cytosol] + 41 L-leucyl-tRNA(leu) [cytosol] + 22 L-lysyl-tRNA(lys) [cytosol] + 4 L-methionyl-tRNA(met) [cytosol] + 8 L-phenylalanyl-tRNA(phe) [cytosol] + 10 L-prolyl-tRNA(pro) [cytosol] + 16 L-seryl-tRNA(ser) [cytosol] + 12 L-threonyl-tRNA(thr) [cytosol] + 5 L-tryptophanyl-tRNA(trp) [cytosol] + 7 L-tyrosyl-tRNA(tyr) [cytosol] + 15 L-valyl-tRNA(val) [cytosol] + 0.049603 prot_P13497 [extracellular] -> 801 ADP [cytosol] + apoA1 [cytosol] + 801 Pi [cytosol] + 23 tRNA(ala) [cytosol] + 17 tRNA(arg) [cytosol] + 5 tRNA(asn) [cytosol] + 16 tRNA(asp) [cytosol] + 19 tRNA(gln) [cytosol] + 30 tRNA(glu) [cytosol] + 11 tRNA(gly) [cytosol] + 6 tRNA(his) [cytosol] + 41 tRNA(leu) [cytosol] + 22 tRNA(lys) [cytosol] + 4 tRNA(met) [cytosol] + 8 tRNA(phe) [cytosol] + 10 tRNA(pro) [cytosol] + 16 tRNA(ser) [cytosol] + 12 tRNA(thr) [cytosol] + 5 tRNA(trp) [cytosol] + 7 tRNA(tyr) [cytosol] + 15 tRNA(val) [cytosol] | several | - | BMP1 | -